OptFlux repository model iJN678: genome-scale metabolic model of Synechocystis sp. PCC 6803

The model has 863 reactions, 795 metabolites and 678 genes. Metabolites by compartment: cytosplasm 680, periplasm 56, extracellular 49, thylakoid 10.

Subsystems (reactions, genes):
- Transport: 109, 103
- Fatty acid biosynthesis: 102, 16
- Exchange reactions: 49, 0
- Porphyrin and chlorophyll metabolism: 48, 48
- Purine metabolism: 38, 38
- Arginine and proline metabolism: 31, 29
- Glycolysis/Gluconeogenesis: 28, 25
- Phenylalanine tyrosine and tryptophan biosynthesis: 27, 34
- Pyrimidine metabolism: 27, 20
- Galactolipids metabolism: 27, 1
- Sulfur Cysteine and methionine metabolism: 19, 18
- Oxidative phosphorylation: 17, 70
- Glyoxylate and dicarboxylate metabolism: 16, 20
- Valine leucine and isoleucine biosynthesis: 16, 13
- Pyruvate metabolism: 15, 24
- Folate biosynthesis: 15, 7
- Ubiquinone and other pterpenoids biosynthesis: 14, 11
- Carotenoid Biosynthesis: 13, 5
- Reactions with no subsystem: 13, 85
- Pentose phosphate pathway: 13, 11
- Alanine, aspartate and glutamate metabolism: 12, 12
- Nitrogen metabolism: 12, 13
- Starch and sucrose metabolism: 12, 11
- Histidine metabolism: 11, 12
- Lysine metabolism: 11, 10
- Riboflavin metabolism: 10, 6
- Peptidoglycan biosynthesis: 10, 8
- Sulfolipid Biosynthesis: 10, 2
- Terpenoid backbone biosynthesis: 9, 7
- Pantothenate and CoA biosynthesis: 9, 8
- Urea cycle and metabolism of amino groups: 8, 9
- Nicotinate and nicotinamide metabolism: 8, 8
- Fructose and mannose metabolism: 8, 12
- Glutamate metabolism: 8, 10
- Modeling: 8, 0
- Others: 7, 2
- Citrate cycle (TCA cycle): 6, 7
- Thiamine metabolism: 6, 5
- Glycerolipid metabolism: 6, 6
- Carbon fixation: 6, 9
- Sterol biosynthesis: 6, 6
- Aminosugars metabolism: 6, 6
- Lipopolysaccharide biosynthesis: 5, 4
- Vitamin B6 metabolism: 5, 2
- Nucleotide sugars metabolism: 4, 7
- PHB byosynthesis: 3, 4
- C5-Branched dibasic acid metabolism: 3, 5
- Biotin metabolism: 3, 3
- Glutathione metabolism: 3, 4
- Biomass: 3, 0
- Steroid biosynthesis: 3, 2
- Cyanophycin metabolism: 2, 2
- Inositol phosphate metabolism: 2, 3
- Hydrogen production: 1, 5

Biomass reaction Autotrophic Biomass Ecuation: 53.4862 ATP [cytosplasm] + 4.4667e-05 Nicotinamide adenine dinucleotide - reduced [cytosplasm] + 0.0017867 Nicotinamide adenine dinucleotide [cytosplasm] + 48.7499 H2O [cytosplasm] + 0.000335 Nicotinamide adenine dinucleotide phosphate - reduced [cytosplasm] + 0.00011167 Nicotinamide adenine dinucleotide phosphate [cytosplasm] + 0.13259 GTP [cytosplasm] + 0.000279 Acetyl-CoA [cytosplasm] + 3.1267e-05 Malonyl-CoA [cytosplasm] + 0.27871 L-Glutamate [cytosplasm] + 0.0001675 Coenzyme A [cytosplasm] + 0.00022333 Riboflavin [cytosplasm] + 0.25602 L-Glutamine [cytosplasm] + 0.000223 Adenosylcobalamin [cytosplasm] + 0.23149 L-Aspartate [cytosplasm] + 0.03327 Putrescine [cytosplasm] + 0.000223 10-Formyltetrahydrofolate [cytosplasm] + 0.00022333 5,6,7,8-Tetrahydrofolate [cytosplasm] + 0.01136 Ammonium [cytosplasm] + 0.39075 L-Alanine [cytosplasm] + 0.000223 chorismate [cytosplasm] + 0.23195 L-Arginine [cytosplasm] + 0.18658 L-Asparagine [cytosplasm] + 0.0034222 beta-Carotene [cytosplasm] + 0.0029056 Zeaxanthin [cytosplasm] + 0.0025182 Echinenone [cytosplasm] + 0.000223 S-Adenosyl-L-methionine [cytosplasm] + 0.090279 L-Methionine [cytosplasm] + 0.021191 Chlorophyll a [cytosplasm] + 0.0030293 Co2+ [cytosplasm] + 0.13735 UTP [cytosplasm] + 0.1241 CTP [cytosplasm] + 0.045834 L-Cysteine [cytosplasm] + 0.1926 L-Lysine [cytosplasm] + 0.024022 dCTP [cytosplasm] + 0.030329 1,2-Diacyl-3-beta-D-galactosyl-sn-glycerol (n-C16) [cytosplasm] + 0.020767 Digalactosyl-diacylglycerol(n-C16) [cytosplasm] + 0.0017653 1,2-Diacyl-3-beta-D-galactosyl-sn-glycerol (n-C16_1) [cytosplasm] + 0.0015338 Digalactosyl-diacylglycerol(n-C16_1) [cytosplasm] + 7.8137e-05 1,2-Diacyl-3-beta-D-galactosyl-sn-glycerol (n-C18_0) [cytosplasm] + 0.0003552 Digalactosyl-diacylglycerol(n-C18_0) [cytosplasm] + 0.00072349 1,2-Diacyl-3-beta-D-galactosyl-sn-glycerol (n-C18_1) [cytosplasm] + 0.00046418 Digalactosyl-diacylglycerol(n-C18_1) [cytosplasm] + 0.00072349 1,2-Diacyl-3-beta-D-galactosyl-sn-glycerol (n-C18_1) [cytosplasm] + 0.00046418 Digalactosyl-diacylglycerol(n-C18_1) [cytosplasm] + 0.0096572 1,2-Diacyl-3-beta-D-galactosyl-sn-glycerol (n-C18_2) [cytosplasm] + 0.0053017 Digalactosyl-diacylglycerol(n-C18_2) [cytosplasm] + 0.014397 1,2-Diacyl-3-beta-D-galactosyl-sn-glycerol (n-C18_3) [cytosplasm] + 0.011532 Digalactosyl-diacylglycerol(n-C18_3) [cytosplasm] + 7.2349e-05 1,2-Diacyl-3-beta-D-galactosyl-sn-glycerol (n-C18_3) [cytosplasm] + 0.00015136 Digalactosyl-diacylglycerol(n-C18_3) [cytosplasm] + 0.00043409 1,2-Diacyl-3-beta-D-galactosyl-sn-glycerol (n-C18_4) [cytosplasm] + 0.00062563 Digalactosyl-diacylglycerol(n-C18_4) [cytosplasm] + 0.006816 Fe2+ [cytosplasm] + 0.00022333 Protoheme [cytosplasm] + 0.0002233 Flavin adenine dinucleotide oxidized [cytosplasm] + 0.026402 dTTP [cytosplasm] + 0.0016142 gamma-Carotene [cytosplasm] + 0.26713 L-Serine [cytosplasm] + 0.33982 Glycine [cytosplasm] + 0.0002233 5,10-Methylenetetrahydrofolate [cytosplasm] + 0.21031 Glycogen [cytosplasm] + 0.000223 Reduced glutathione [cytosplasm] + 0.000223 Heme O [cytosplasm] + 0.000223 Heme A [cytosplasm] + 0.085649 L-Histidine [cytosplasm] + 0.28889 L-Isoleucine [cytosplasm] + 0.52501 L-Leucine [cytosplasm] + 0.025228 Lipid A Disaccharide [cytosplasm] + 0.000223 5-Methyltetrahydrofolate [cytosplasm] + 0.0075733 magnesium [cytosplasm] + 0.024092 dGTP [cytosplasm] + 0.026311 dATP [cytosplasm] + 0.23611 L-Proline [cytosplasm] + 0.0079965 Phosphatidylglycerol (dihexadecanoyl, n-C16_0) [cytosplasm] + 0.00013632 Phosphatidylglycerol (dihexadec-9-enoyl, n-C16_1) [cytosplasm] + 0.00027416 Phosphatidylglycerol (dioctadecanoyl, n-C18_0) [cytosplasm] + 0.00051025 Phosphatidylglycerol (dioctadec-enoyl, n-C18_1) [cytosplasm] + 0.00051025 Phosphatidylglycerol (dioctadec-9-enoyl, n-C18_1) [cytosplasm] + 0.0051823 Phosphatidylglycerol (dioctadec-9-12-dienoyl, n-C18_2) [cytosplasm] + 1e-06 Phosphatidylglycerol (dioctadec-6-9-12-trienoyl, n-C18_3) [cytosplasm] + 0.0012947 Phosphatidylglycerol (dioctadec-9-12-15-trienoyl, n-C18_3) [cytosplasm] + 1e-06 Phosphatidylglycerol (dioctadec-6-9-12-15-tetraenoyl, n-C18_4) [cytosplasm] + 0.18473 L-Phenylalanine [cytosplasm] + 0.025228 Peptidoglycan subunit of Synechocystis sp. PCC8603 [periplasm] + 5.353e-05 Undecaprenyl diphosphate [cytosplasm] + 0.003787 Sulfate [cytosplasm] + 0.0067443 Spermidine [cytosplasm] + 0.023887 Sulfoquinovosyldiacylglycerol (n-C16_0) [cytosplasm] + 0.0027596 Sulfoquinovosyldiacylglycerol (n-C16_1) [cytosplasm] + 0.00025246 Sulfoquinovosyldiacylglycerol (n-C18_3) [cytosplasm] + 0.00052434 Sulfoquinovosyldiacylglycerol (n-C18_0) [cytosplasm] + 0.0030684 Sulfoquinovosyldiacylglycerol (n-C18_1) [cytosplasm] + 0.0030684 Sulfoquinovosyldiacylglycerol (n-C18_1) [cytosplasm] + 0.0081564 Sulfoquinovosyldiacylglycerol (n-C18_2) [cytosplasm] + 0.00034956 Sulfoquinovosyldiacylglycerol (n-C18_3) [cytosplasm] + 1e-06 Sulfoquinovosyldiacylglycerol (n-C18_4) [cytosplasm] + 9.8267e-05 Succinyl-CoA [cytosplasm] + 0.25278 L-Threonine [cytosplasm] + 0.13426 L-Tyrosine [cytosplasm] + 1.4478e-05 gamma-Tocopherol [cytosplasm] + 0.00026324 alpha-Tocopherol [cytosplasm] + 0.00022376 delta-Tocopherol [cytosplasm] + 1.4478e-05 beta-Tocopherol [cytosplasm] + 0.071297 L-Tryptophan [cytosplasm] + 0.31019 L-Valine [cytosplasm] + 0.0016444 Phylloquinone [cytosplasm] + 0.003787 Sodium [cytosplasm] + 0.1692 potassium [cytosplasm] + 0.0030293 Molybdate [cytosplasm] + 0.006816 Fe3+ [cytosplasm] + 0.003029 Mn2+ [cytosplasm] + 0.003008 Cu2+ [cytosplasm] + 0.003008 Zinc [cytosplasm] + 0.004512 Calcium [cytosplasm] => 53.35 ADP [cytosplasm] + 53.35 H+ [cytosplasm] + 0.63107 Diphosphate [cytosplasm] + 53.3462 Phosphate [cytosplasm]

Biomass reaction Mixotrophic Biomass Ecuation: 38.5262 ATP [cytosplasm] + 4.4667e-05 Nicotinamide adenine dinucleotide - reduced [cytosplasm] + 0.0017867 Nicotinamide adenine dinucleotide [cytosplasm] + 33.7899 H2O [cytosplasm] + 0.000335 Nicotinamide adenine dinucleotide phosphate - reduced [cytosplasm] + 0.00011167 Nicotinamide adenine dinucleotide phosphate [cytosplasm] + 0.13259 GTP [cytosplasm] + 0.000279 Acetyl-CoA [cytosplasm] + 3.1267e-05 Malonyl-CoA [cytosplasm] + 0.27871 L-Glutamate [cytosplasm] + 0.0001675 Coenzyme A [cytosplasm] + 0.00022333 Riboflavin [cytosplasm] + 0.25602 L-Glutamine [cytosplasm] + 0.000223 Adenosylcobalamin [cytosplasm] + 0.23149 L-Aspartate [cytosplasm] + 0.03327 Putrescine [cytosplasm] + 0.000223 10-Formyltetrahydrofolate [cytosplasm] + 0.00022333 5,6,7,8-Tetrahydrofolate [cytosplasm] + 0.01136 Ammonium [cytosplasm] + 0.39075 L-Alanine [cytosplasm] + 0.000223 chorismate [cytosplasm] + 0.23195 L-Arginine [cytosplasm] + 0.18658 L-Asparagine [cytosplasm] + 0.0034222 beta-Carotene [cytosplasm] + 0.0029056 Zeaxanthin [cytosplasm] + 0.0025182 Echinenone [cytosplasm] + 0.000223 S-Adenosyl-L-methionine [cytosplasm] + 0.090279 L-Methionine [cytosplasm] + 0.021191 Chlorophyll a [cytosplasm] + 0.0030293 Co2+ [cytosplasm] + 0.13735 UTP [cytosplasm] + 0.1241 CTP [cytosplasm] + 0.045834 L-Cysteine [cytosplasm] + 0.1926 L-Lysine [cytosplasm] + 0.024022 dCTP [cytosplasm] + 0.030329 1,2-Diacyl-3-beta-D-galactosyl-sn-glycerol (n-C16) [cytosplasm] + 0.020767 Digalactosyl-diacylglycerol(n-C16) [cytosplasm] + 0.0017653 1,2-Diacyl-3-beta-D-galactosyl-sn-glycerol (n-C16_1) [cytosplasm] + 0.0015338 Digalactosyl-diacylglycerol(n-C16_1) [cytosplasm] + 7.8137e-05 1,2-Diacyl-3-beta-D-galactosyl-sn-glycerol (n-C18_0) [cytosplasm] + 0.0003552 Digalactosyl-diacylglycerol(n-C18_0) [cytosplasm] + 0.00072349 1,2-Diacyl-3-beta-D-galactosyl-sn-glycerol (n-C18_1) [cytosplasm] + 0.00046418 Digalactosyl-diacylglycerol(n-C18_1) [cytosplasm] + 0.00072349 1,2-Diacyl-3-beta-D-galactosyl-sn-glycerol (n-C18_1) [cytosplasm] + 0.00046418 Digalactosyl-diacylglycerol(n-C18_1) [cytosplasm] + 0.0096572 1,2-Diacyl-3-beta-D-galactosyl-sn-glycerol (n-C18_2) [cytosplasm] + 0.0053017 Digalactosyl-diacylglycerol(n-C18_2) [cytosplasm] + 0.014397 1,2-Diacyl-3-beta-D-galactosyl-sn-glycerol (n-C18_3) [cytosplasm] + 0.011532 Digalactosyl-diacylglycerol(n-C18_3) [cytosplasm] + 7.2349e-05 1,2-Diacyl-3-beta-D-galactosyl-sn-glycerol (n-C18_3) [cytosplasm] + 0.00015136 Digalactosyl-diacylglycerol(n-C18_3) [cytosplasm] + 0.00043409 1,2-Diacyl-3-beta-D-galactosyl-sn-glycerol (n-C18_4) [cytosplasm] + 0.00062563 Digalactosyl-diacylglycerol(n-C18_4) [cytosplasm] + 0.006816 Fe2+ [cytosplasm] + 0.00022333 Protoheme [cytosplasm] + 0.0002233 Flavin adenine dinucleotide oxidized [cytosplasm] + 0.026402 dTTP [cytosplasm] + 0.0016142 gamma-Carotene [cytosplasm] + 0.26713 L-Serine [cytosplasm] + 0.33982 Glycine [cytosplasm] + 0.0002233 5,10-Methylenetetrahydrofolate [cytosplasm] + 0.000223 Reduced glutathione [cytosplasm] + 0.000223 Heme O [cytosplasm] + 0.000223 Heme A [cytosplasm] + 0.085649 L-Histidine [cytosplasm] + 0.28889 L-Isoleucine [cytosplasm] + 0.52501 L-Leucine [cytosplasm] + 0.025228 Lipid A Disaccharide [cytosplasm] + 0.000223 5-Methyltetrahydrofolate [cytosplasm] + 0.0075733 magnesium [cytosplasm] + 0.024092 dGTP [cytosplasm] + 0.026311 dATP [cytosplasm] + 0.23611 L-Proline [cytosplasm] + 0.0079965 Phosphatidylglycerol (dihexadecanoyl, n-C16_0) [cytosplasm] + 0.00013632 Phosphatidylglycerol (dihexadec-9-enoyl, n-C16_1) [cytosplasm] + 0.00027416 Phosphatidylglycerol (dioctadecanoyl, n-C18_0) [cytosplasm] + 0.00051025 Phosphatidylglycerol (dioctadec-enoyl, n-C18_1) [cytosplasm] + 0.00051025 Phosphatidylglycerol (dioctadec-9-enoyl, n-C18_1) [cytosplasm] + 0.0051823 Phosphatidylglycerol (dioctadec-9-12-dienoyl, n-C18_2) [cytosplasm] + 1e-06 Phosphatidylglycerol (dioctadec-6-9-12-trienoyl, n-C18_3) [cytosplasm] + 0.0012947 Phosphatidylglycerol (dioctadec-9-12-15-trienoyl, n-C18_3) [cytosplasm] + 1e-06 Phosphatidylglycerol (dioctadec-6-9-12-15-tetraenoyl, n-C18_4) [cytosplasm] + 0.18473 L-Phenylalanine [cytosplasm] + 0.025228 Peptidoglycan subunit of Synechocystis sp. PCC8603 [periplasm] + 5.353e-05 Undecaprenyl diphosphate [cytosplasm] + 0.003787 Sulfate [cytosplasm] + 0.0067443 Spermidine [cytosplasm] + 0.023887 Sulfoquinovosyldiacylglycerol (n-C16_0) [cytosplasm] + 0.0027596 Sulfoquinovosyldiacylglycerol (n-C16_1) [cytosplasm] + 0.00025246 Sulfoquinovosyldiacylglycerol (n-C18_3) [cytosplasm] + 0.00052434 Sulfoquinovosyldiacylglycerol (n-C18_0) [cytosplasm] + 0.0030684 Sulfoquinovosyldiacylglycerol (n-C18_1) [cytosplasm] + 0.0030684 Sulfoquinovosyldiacylglycerol (n-C18_1) [cytosplasm] + 0.0081564 Sulfoquinovosyldiacylglycerol (n-C18_2) [cytosplasm] + 0.00034956 Sulfoquinovosyldiacylglycerol (n-C18_3) [cytosplasm] + 1e-06 Sulfoquinovosyldiacylglycerol (n-C18_4) [cytosplasm] + 9.8267e-05 Succinyl-CoA [cytosplasm] + 0.25278 L-Threonine [cytosplasm] + 0.13426 L-Tyrosine [cytosplasm] + 1.4478e-05 gamma-Tocopherol [cytosplasm] + 0.00026324 alpha-Tocopherol [cytosplasm] + 0.00022376 delta-Tocopherol [cytosplasm] + 1.4478e-05 beta-Tocopherol [cytosplasm] + 0.071297 L-Tryptophan [cytosplasm] + 0.31019 L-Valine [cytosplasm] + 0.0016444 Phylloquinone [cytosplasm] + 0.003787 Sodium [cytosplasm] + 0.1692 potassium [cytosplasm] + 0.0030293 Molybdate [cytosplasm] + 0.006816 Fe3+ [cytosplasm] + 0.003029 Mn2+ [cytosplasm] + 0.003008 Cu2+ [cytosplasm] + 0.003008 Zinc [cytosplasm] + 0.004512 Calcium [cytosplasm] => 38.39 ADP [cytosplasm] + 38.39 H+ [cytosplasm] + 0.63107 Diphosphate [cytosplasm] + 38.3862 Phosphate [cytosplasm]